AGORA2 Blautia nov ERR1022275: Heme synthesis
Organism: Blautia nov ERR1022275
5 reactions and 5 genes.

1. Coproporphyrinogen Oxidase (O2 Required), EC 1.3.3.3
   Coproporphyrinogen III + 2 H+ + O2 -> 2 CO2 + 2 H2O + Protoporphyrinogen IX  (cytosol)
   Genes: ERR1022275.contigs.RAST.CDS.3761
   Rhea 18260; KEGG R03220; MetaNetX MNXR96880

2. glutamate-1-semialdehyde aminotransferase, EC 5.4.3.8
   L-Glutamate 1-semialdehyde <-> 5-Amino-4-oxopentanoate  (cytosol)
   Genes: ERR1022275.contigs.RAST.CDS.2215
   MetaNetX MNXR2422

3. Porphobilinogen Synthase, EC 4.2.1.24
   2 5-Amino-4-oxopentanoate -> 2 H2O + H+ + Porphobilinogen  (cytosol)
   Genes: ERR1022275.contigs.RAST.CDS.2216
   Rhea 24067; KEGG R00036; MetaNetX MNXR103095

4. Hydroxymethylbilane Synthase, EC 2.5.1.61, 4.3.1.8
   H2O + 4 Porphobilinogen -> Hydroxymethylbilane + 4 Ammonium  (cytosol)
   Genes: ERR1022275.contigs.RAST.CDS.2218
   Rhea 13188; KEGG R00084; MetaNetX MNXR100658

5. Uroporphyrinogen-Iii Synthase, EC 4.2.1.75
   Hydroxymethylbilane -> H2O + Uroporphyrinogen III  (cytosol)
   Genes: ERR1022275.contigs.RAST.CDS.2217
   KEGG R03165; MetaNetX MNXR105139

Genes: ERR1022275.contigs.RAST.CDS.3761, ERR1022275.contigs.RAST.CDS.2215, ERR1022275.contigs.RAST.CDS.2218, ERR1022275.contigs.RAST.CDS.2216, ERR1022275.contigs.RAST.CDS.2217